Pathway: Nitrogen metabolism - Enterobacter sp. JBIWA008
KEGG pathway env00910
Organism: Enterobacter sp. JBIWA008 (Prokaryotes > Bacteria > Enterobacteria > Enterobacter)
The steps and any description are KEGG's general ones. This genome's genes are matched to them by orthology.
Only part of this genome's gene assignments is listed here.
Class: Metabolism > Energy metabolism

## Dissimilatory nitrate reduction, nitrate => ammonia (module M00530, complete in this genome)
Step 1: Nitrate => Nitrite. Nitrite + Acceptor + H2O <=> Nitrate + Reduced acceptor (R00798, EC 1.7.99.-). Catalysed by nitrate reductase gamma subunit: narI (KGP24_13295). Alternatively: Nitrate + Hydroquinone <=> Nitrite + Quinone + H2O (R09497, EC 1.7.5.1). Catalysed by nitrate reductase gamma subunit: narI.
Step 2: Nitrite => Ammonia. Reaction R00787 or R05712.

## Further reactions
Ammonia => L-Glutamine. ATP + L-Glutamate + Ammonia <=> ADP + Orthophosphate + L-Glutamine (R00253, EC 6.3.1.2). Catalysed by glutamine synthetase: glnA (KGP24_22925).
L-Glutamate <=> Ammonia. L-Glutamate + NADP+ + H2O <=> 2-Oxoglutarate + Ammonia + NADPH + H+ (R00248, EC 1.4.1.13, 1.4.1.4). Catalysed by glutamate dehydrogenase (NADP+): gdhA (KGP24_09925); glutamate synthase (NADPH) large chain: gltB (KGP24_20840).
L-Glutamine => L-Glutamate. 2 L-Glutamate + NADP+ <=> L-Glutamine + 2-Oxoglutarate + NADPH + H+ (R00114, EC 1.4.1.13). Catalysed by glutamate synthase (NADPH) large chain: gltB.
Hydroxylamine => Ammonia. Ammonia + NAD+ + H2O <=> Hydroxylamine + NADH + H+ (R00143, EC 1.7.99.1). Catalysed by hydroxylamine reductase: hcp (KGP24_07670).

## Modules complete in this genome
Dissimilatory nitrate reduction, nitrate => ammonia (M00530)
